AGORA 1.03 Actinobacillus pleuropneumoniae L20: Pentose phosphate pathway
Organism: Actinobacillus pleuropneumoniae L20
22 reactions and 18 genes.

reaction | equation | compartment | EC | gene rule | PMID
DRBK: Deoxyribokinase | ATP + 2-deoxy-D-ribose -> 2-deoxy-D-ribose 5-phosphate(2-) + ADP + H+ | cytosol | 2.7.1.15 | g.1403.peg.979 | -
DRPAr: 2-Deoxy-D-ribose-5-phosphate acetaldehyde-lyase | 2-deoxy-D-ribose 5-phosphate(2-) <-> acetaldehyde + Glyceraldehyde 3-phosphate | cytosol | - | g.1403.peg.265 | -
EDA_R: 2-dehydro-3-deoxy-D-gluconate-6-phosphate | 2-Dehydro-3-deoxy-D-gluconate 6-phosphate <-> Glyceraldehyde 3-phosphate + pyruvate | cytosol | - | 416269.5.peg.967 | -
TALA: Transaldolase | Glyceraldehyde 3-phosphate + Sedoheptulose 7-phosphate <-> D-Erythrose 4-phosphate + D-Fructose 6-phosphate | cytosol | 2.2.1.2 | 416269.5.peg.62 | -
FBA3: Sedoheptulose 1,7-bisphosphate D-glyceraldehyde-3-phosphate-lyase | Sedoheptulose 1,7-bisphosphate <-> Dihydroxyacetone phosphate + D-Erythrose 4-phosphate | cytosol | 4.1.2, 4.1.2.13 | g.1403.peg.734 | -
TKT2: Transketolase | D-Erythrose 4-phosphate + D-xylulose 5-phosphate(2-) <-> D-Fructose 6-phosphate + Glyceraldehyde 3-phosphate | cytosol | 2.2.1.1 | 416269.5.peg.938 | -
TKT1: Transketolase | alpha-D-Ribose 5-phosphate + D-xylulose 5-phosphate(2-) <-> Glyceraldehyde 3-phosphate + Sedoheptulose 7-phosphate | cytosol | 2.2.1.1 | 416269.5.peg.938 | -
PFK_3: ATPSedoheptulose 7-phosphate 1-phosphotransferase | ATP + Sedoheptulose 7-phosphate -> ADP + H+ + Sedoheptulose 1,7-bisphosphate | cytosol | 2.7.1, 2.7.1.11 | g.1403.peg.44 | -
r0570: 2-Deoxy-D-Ribose 1-Phosphate 1, 5-Phosphomutase Ec:5.4.2.7 | 2-Deoxy-D-ribose 1-phosphate <-> 2-deoxy-D-ribose 5-phosphate(2-) | cytosol | - | g.1403.peg.1890 | -
G15LACH: D-Glucono-1,5-lactone lactonohydrolase | Gluconolactone + H2O <-> D-gluconate + H+ | cytosol | - | 416269.5.peg.1489 | -
GNK: gluconokinase | ATP + D-gluconate -> 6-Phospho-D-gluconate + ADP + H+ | cytosol | 2.7.1.12 | ((g.1403.peg.469)) or ((g.1403.peg.469)) | -
GND: Phosphogluconate Dehydrogenase | 6-Phospho-D-gluconate + NADP+ -> CO2 + NADPH + D-ribulose 5-phosphate(2-) | cytosol | 1.1.1.351, 1.1.1.44 | 416269.5.peg.1240 | -
RPE: Ribulose 5-Phosphate 3-Epimerase | D-ribulose 5-phosphate(2-) <-> D-xylulose 5-phosphate(2-) | cytosol | 5.1.3.1 | g.1403.peg.138 | -
RPI: Ribose-5-Phosphate Isomerase | alpha-D-Ribose 5-phosphate <-> D-ribulose 5-phosphate(2-) | cytosol | 5.3.1.6 | 416269.5.peg.1378 | -
GND2: phosphogluconate dehydrogenase, NAD-dependent | 6-Phospho-D-gluconate + NAD+ -> CO2 + NADH + D-ribulose 5-phosphate(2-) | cytosol | - | g.1403.peg.678 | -
G6PBDH: beta-D-Glucose-6-phosphateNADP+ 1-oxoreductase | beta-D-glucose 6-phosphate + NADP+ <-> 6-phospho-D-glucono-1,5-lactone + H+ + NADPH | cytosol | 1.1.1.363, 1.1.1.49 | 416269.5.peg.1244 | -
G6PDH2r: Glucose 6-Phosphate Dehydrogenase | D-Glucose 6-phosphate + NADP+ <-> 6-phospho-D-glucono-1,5-lactone + H+ + NADPH | cytosol | 1.1.1.363, 1.1.1.49 | 416269.5.peg.1244 | -
PGL: 6-Phosphogluconolactonase | 6-phospho-D-glucono-1,5-lactone + H2O -> 6-Phospho-D-gluconate + H+ | cytosol | 3.1.1.31 | 416269.5.peg.1243 | -
PPM: Phosphopentomutase | alpha-D-Ribose 1-phosphate <-> alpha-D-Ribose 5-phosphate | cytosol | 5.4.2, 5.4.2.2, 5.4.2.7 | g.1403.peg.1890 | -
PRPPS: Phosphoribosylpyrophosphate Synthetase | ATP + alpha-D-Ribose 5-phosphate <-> AMP + H+ + 5-Phospho-alpha-D-ribose 1-diphosphate | cytosol | 2.7.6.1 | g.1403.peg.1146 | -
RBK: Ribokinase | ATP + D-ribose -> ADP + H+ + alpha-D-Ribose 5-phosphate | cytosol | 2.7.1.15 | g.1403.peg.979 | -
XYLK: Xylulokinase | ATP + D-xylulose -> ADP + H+ + D-xylulose 5-phosphate(2-) | cytosol | 2.7.1.17 | g.1403.peg.1765 | -